L-tyrosine biosynthesis I in an organism or community that the file does not name
Subsystem of MAG4 (Sahak212/metabolic_models), a genome-scale metabolic model of an organism or community that the file does not name. It holds 4 reactions and 3 genes.

reaction | equation | compartment | EC | gene rule | PMID
L-Tryptophan:2-oxoglutarate aminotransferase | 2-Oxoglutarate + L-Tryptophan ⇌ L-Glutamate + Indolepyruvate | cytosol | 2.6.1.1, 2.6.1.57, 2.6.1.27 | contig_4_66161_64986 or contig_4_1493934_1492810 | -
5-Hydroxy-L-tryptophan:2-oxoglutarate aminotransferase | 2-Oxoglutarate + 5-Hydroxy-L-tryptophan ⇌ L-Glutamate + 5-Hydroxyindolepyruvate | cytosol | 2.6.1.1, 2.6.1.57, 2.6.1.27 | contig_4_66161_64986 or contig_4_1493934_1492810 | -
Chorismate pyruvatemutase | Chorismate → Prephenate | cytosol | 5.4.99.5 | - | -
Prephenate:NAD+ oxidoreductase(decarboxylating) | NAD + Prephenate → CO2 + NADH + p-hydroxyphenylpyruvate | cytosol | 1.3.1.12 | contig_2_235708_236712 | -